Drug metabolism - other enzymes in Pseudomonas putida KT2440
Subsystem of RA2 (SystemsBioinformatics/pub-data), a genome-scale metabolic model of Pseudomonas putida KT2440. It holds 9 reactions and 5 genes.

1. 5,6-dihydro-5-fluorouracil amidohydrolase, EC 3.5.2.2
   H2O + 5,6-Dihydro-5-fluorouracil -> alpha-Fluoro-beta-ureidopropionic acid  (system)
   Genes: PP_4036

2. S-adenosyl-L-methionine:6-mercaptopurin S-methyltransferase, EC 2.1.1.67
   S-Adenosyl-L-methionine + 6-Mercaptopurine -> S-Adenosyl-L-homocysteine + 6-Methylmercaptopurine  (system)
   Genes: PP_1870

3. 6-methylthiopurine 5'-monophosphate ribonucleotide:diphosphate phospho-D-ribosyltransferase, EC 2.4.2.8
   5-Phospho-alpha-D-ribose 1-diphosphate + 6-Methylmercaptopurine -> Diphosphate + 6-Methylthiopurine 5'-monophosphate ribonucleotide  (system)
   Genes: PP_0747

4. 6-thioinosine 5'-monophosphate:diphosphate phospho-D-ribosyltransferase, EC 2.4.2.8
   5-Phospho-alpha-D-ribose 1-diphosphate + 6-Mercaptopurine -> Diphosphate + 6-Thioinosine-5'-monophosphate  (system)
   Genes: PP_0747

5. S-adenosyl-L-methionine:6-thioinosine 5'-monophosphate S-methyltransferase, EC 2.1.1.67
   S-Adenosyl-L-methionine + 6-Thioinosine-5'-monophosphate -> S-Adenosyl-L-homocysteine + 6-Methylthiopurine 5'-monophosphate ribonucleotide  (system)
   Genes: PP_1870

6. 6-thioinosine 5'-monophosphate:NAD+ oxidoreductase, EC 1.1.1.205
   H2O + NAD+ + 6-Thioinosine-5'-monophosphate -> NADH + H+ + 6-Thioxanthine 5'-monophosphate  (system)
   Genes: PP_1031

7. 6-thioxanthine 5'-monophosphate:L-glutamine amido-ligase (AMP-forming), EC 6.3.5.2
   H2O + ATP + L-Glutamine + 6-Thioxanthine 5'-monophosphate -> Diphosphate + AMP + L-Glutamate + 6-Thioguanosine monophosphate  (system)
   Genes: PP_1032

8. S-adenosyl-L-methionine:6-thioguanosine monophosphate S-methyltransferase, EC 2.1.1.67
   S-Adenosyl-L-methionine + 6-Thioguanosine monophosphate -> S-Adenosyl-L-homocysteine + 6-Methylthioguanosine monophosphate  (system)
   Genes: PP_1870

9. 6-thioguanosine monophosphate:diphosphate phospho-D-ribosyltransferase, EC 2.4.2.8
   5-Phospho-alpha-D-ribose 1-diphosphate + Thioguanine -> Diphosphate + 6-Thioguanosine monophosphate  (system)
   Genes: PP_0747

Genes: PP_4036, PP_1870, PP_0747, PP_1031, PP_1032